AGORA2 Bacillus cereus BAG6O 1: genome-scale metabolic model of Bacillus cereus BAG6O 1 (version 2.01)
AGORA2 reconstructs the metabolism of human-associated microbes: drafts from KBase/ModelSEED refined with the DEMETER pipeline (Heinken et al. 2023, PMID 36658342).

The model has 2031 reactions, 1865 metabolites and 1864 genes. Metabolites by compartment: cytosol 1679, extracellular space 186.

Subsystems (reactions, genes):
- Exchange/demand reaction: 205, 137
- Glycerophospholipid metabolism: 203, 85
- Transport, extracellular: 195, 255
- Fatty acid synthesis: 127, 33
- Cell wall biosynthesis: 79, 67
- Nucleotide interconversion: 78, 80
- Arginine and proline metabolism: 50, 84
- Valine, leucine, and isoleucine metabolism: 46, 65
- Xenobiotics metabolism: 41, 50
- Methionine and cysteine metabolism: 38, 79
- Glycolysis/gluconeogenesis: 36, 71
- Flavonoid, isoflavonoid, and polyphenol metabolism: 33, 22
- Reactions with no subsystem: 30, 74
- Folate metabolism: 29, 43
- Ubiquinone and other terpenoid-quinone biosynthesis: 27, 15
- Glycine, serine, alanine, and threonine metabolism: 26, 42
- Citric acid cycle: 25, 31
- Pyruvate metabolism: 24, 53
- Starch and sucrose metabolism: 24, 23
- Pentose phosphate pathway: 24, 41
- Pyrimidine catabolism: 21, 32
- Histidine metabolism: 21, 41
- Pyrimidine synthesis: 21, 21
- Biotin metabolism: 20, 16
- Miscellaneous: 20, 52
- Peptide metabolism: 19, 10
- Thiamine metabolism: 19, 28
- Purine catabolism: 18, 34
- Tryptophan metabolism: 18, 42
- NAD metabolism: 18, 30
- Terpenoid backbone biosynthesis: 18, 21
- Phenylalanine metabolism: 18, 39
- Lysine metabolism: 17, 33
- Glutamate metabolism: 16, 30
- Fructose and mannose metabolism: 16, 28
- Alanine and aspartate metabolism: 16, 36
- Propanoate metabolism: 15, 39
- Pentose and glucuronate interconversions: 15, 24
- Aminosugar metabolism: 15, 32
- Glyoxylate and dicarboxylate metabolism: 14, 28
- Butanoate metabolism: 14, 26
- Fatty acid oxidation: 14, 26
- Vitamin B2 metabolism: 13, 16
- CoA synthesis: 12, 15
- Vitamin B12 metabolism: 12, 10
- Sulfur metabolism: 12, 28
- Inositol phosphate metabolism: 11, 9
- Purine synthesis: 11, 14
- Beta-alanine metabolism: 10, 27
- Urea cycle: 10, 19
- Heme synthesis: 10, 16
- Tyrosine metabolism: 9, 38
- Nucleotide sugar metabolism: 9, 19
- Glutathione metabolism: 9, 15
- Vitamin B6 metabolism: 8, 10
- Drug metabolism: 8, 9
- Ascorbate and aldarate metabolism: 7, 11
- Galactose metabolism: 7, 22
- Aminobenzoate degradation: 6, 16
- Sphingolipid metabolism: 6, 12
- Nitrogen metabolism: 6, 5
- Plant polysaccharide degradation: 5, 4
- N-glycan degradation: 5, 7
- Tetrahydrobiopterin metabolism: 5, 10
- Cholesterol metabolism: 5, 9
- O-glycan degradation: 5, 3
- Unassigned: 5, 10
- Caffeine metabolism: 4, 1
- Steroid metabolism: 4, 5
- Nucleotide salvage pathway: 4, 7
- Phenylpropanoid biosynthesis: 4, 2
- Vitamin A metabolism: 4, 10
- Selenoamino acid metabolism: 4, 20
- Benzoate degradation: 3, 4
- Zeatin biosynthesis: 3, 3
- Fluorobenzoate degradation: 3, 1
- Biosynthesis of 12-, 14- and 16-membered macrolides: 3, 2
- Squalene and cholesterol synthesis: 3, 6
- Bile acid metabolism: 3, 26
- Geraniol degradation: 3, 8
- Lipopolysaccharide biosynthesis: 3, 6
- Fatty acid biosynthesis: 3, 2
- Others: 3, 4
- Isoquinoline alkaloid biosynthesis: 3, 3
- ROS detoxification: 3, 21
- D-Arginine and D-ornithine metabolism: 2, 2
- Toluene degradation: 2, 3
- Carbon fixation pathways in prokaryotes: 2, 8
- Tropane, piperidine and pyridine alkaloid biosynthesis: 2, 2
- Atrazine degradation: 2, 4
- Oxidative phosphorylation: 2, 6
- Methane metabolism: 2, 1
- tRNA Charging: 2, 3
- Biosynthesis of siderophore group nonribosomal peptides: 2, 16
- Taurine and hypotaurine metabolism: 2, 5
- Histone phosphorylation: 2, 6
- Limonene and pinene degradation: 2, 4
- Naphthalene degradation: 2, 4
- Bile acid synthesis: 2, 9
- Caprolactam degradation: 1, 1
- Glycine, serine and threonine metabolism: 1, 1
- Phosphonate and phosphinate metabolism: 1, 1
- Indole alkaloid biosynthesis: 1, 2
- C5-branched dibasic acid metabolism: 1, 1
- Nicotine degradation: 1, 1
- Glycosphingolipid metabolism: 1, 4
- Arachidonic acid metabolism: 1, 1
- Primary amine metabolism: 1, 3
- Cyanoamino acid metabolism: 1, 4
- Aminophosphonate metabolism: 1, 2
- Lipoate metabolism: 1, 1
- Carbon fixation in photosynthetic organisms: 1, 1
- CoA catabolism: 1, 1